One subsystem of Path2Models BMID000000141807, a genome-scale metabolic model of Methylobacterium sp. (strain 4-46): 24 reactions and 49 genes.
The model assigns no subsystems; reactions are grouped by the KEGG pathway of their KEGG reaction, so a group may be only a fragment of its pathway. Arrows are two-way because the pipeline did not curate directions.

- H2O + crotonoyl-CoA(4-) ⇌ (S)-3-hydroxybutanoyl-CoA(4-) in the intracellular. (S)-3-Hydroxybutanoyl-CoA hydro-lyase (EC 4.2.1.-, 4.2.1.116, 4.2.1.17, 4.2.1.55), encoded by M446_3281 or M446_4606 or M446_6833 or MetaCyc_GI2I_1314_MONOMER or MetaCyc_GI2I_1347_MONOMER or MetaCyc_GI2I_1784_MONOMER or MetaCyc_GI2I_2383_MONOMER or MetaCyc_GI2I_4651_MONOMER or MetaCyc_GI2I_4659_MONOMER or MetaCyc_GI2I_6915_MONOMER.
- H(+) + NADH(2-) + acetoacetyl-CoA(4-) ⇌ (S)-3-hydroxybutanoyl-CoA(4-) + NAD(+) in the intracellular. (S)-3-Hydroxybutanoyl-CoA:NAD+ oxidoreductase (EC 1.1.1.157, 1.1.1.211, 1.1.1.35), encoded by M446_0234 or M446_3281 or M446_2005 or M446_3297.
- CoA + 2-oxoadipate(2-) + NAD(+) ⇌ NADH(2-) + CO(2) + glutaryl-CoA(5-) in the intracellular. 2-oxoadipate dehydrogenase complex (EC 1.2.1.52, 1.2.4.2, 1.8.1.4, 2.3.1.61), encoded by M446_2164.
- CO(2) + crotonoyl-CoA(4-) + a reduced electron-transfer flavoprotein ⇌ Electron-transferring flavoprotein + glutaryl-CoA(5-) in the intracellular. Glutaryl-CoA:(acceptor) 2,3-oxidoreductase (decarboxylating) (EC 1.3.8.6, 1.3.99.7), encoded by M446_1649.
- H(+) + 5-hydroxy-L-kynurenine ⇌ CO(2) + 5-hydroxykynurenamine in the intracellular. 5-Hydroxykynurenamine decarboxy-lyase (EC 4.1.1.28), encoded by M446_1957.
- H2O + 5-hydroxykynurenamine + dioxygen ⇌ NH4(+) + H2O + hydrogen peroxide + quinoline-4,6-diol in the intracellular. 5-Hydroxykynurenamine:oxygen oxidoreductase(deaminating)(flavin-containing) (EC 1.4.3.4), encoded by M446_3036.
- dioxygen + 3-Hydroxykynurenamine ⇌ NH4(+) + hydrogen peroxide + quinoline-4,8-diol in the intracellular. 3-Hydroxykynurenamine:oxygen oxidoreductase(deaminating)(flavin-containing) (EC 1.4.3.4), encoded by M446_3036.
- H(+) + H2O + serotonin + dioxygen ⇌ H(+) + (5-hydroxyindol-3-yl)acetaldehyde + NH4(+) + hydrogen peroxide in the intracellular. 5-Hydroxytryptamine:oxygen oxidoreductase(deaminating)(flavin-containing) (EC 1.4.3.21, 1.4.3.22, 1.4.3.4), encoded by M446_3036.
- 2 H(+) + NADH(2-) + (5-hydroxyindol-3-yl)acetate ⇌ (5-hydroxyindol-3-yl)acetaldehyde + H2O + NAD(+) in the intracellular. 5-Hydroxyindoleacetaldehyde:NAD+ oxidoreductase (EC 1.2.1.3), encoded by M446_2779 or M446_3186 or M446_3615 or M446_6813.
- H(+) + (5-hydroxyindol-3-yl)acetate + hydrogen peroxide ⇌ (5-hydroxyindol-3-yl)acetaldehyde + H2O + dioxygen in the intracellular. 5-hydroxyindoleacetaldehyde:oxygen oxidoreductase (EC 1.2.3.1), encoded by M446_2779 or M446_3186 or M446_3615 or M446_6813.
- 2 H(+) + 2 hydrogen peroxide + 2 superoxide + Cinnavalininate ⇌ 2 3-hydroxyanthranilate + 4 dioxygen in the intracellular. R02670 (EC 1.11.1.21, 1.11.1.6), encoded by M446_0995 or M446_3285 or M446_5946.
- H(+) + H2O + dioxygen + tryptaminium ⇌ H(+) + NH4(+) + hydrogen peroxide + indole-3-acetaldehyde in the intracellular. Tryptamine:oxygen oxidoreductase(deaminating) (EC 1.4.3.21, 1.4.3.22, 1.4.3.4), encoded by M446_3036.
- H2O + indole-3-acetaldehyde + NAD(+) ⇌ 2 H(+) + NADH(2-) + indole-3-acetate in the intracellular. Indole-3-acetaldehyde:NAD+ oxidoreductase (EC 1.2.1.3), encoded by M446_2779 or M446_3186 or M446_3615 or M446_6813.
- H2O + indole-3-acetamide ⇌ NH4(+) + indole-3-acetate in the intracellular. Indole-3-acetamide amidohydrolase (EC 3.5.1.4), encoded by M446_0555 or M446_0600 or M446_1681 or MetaCyc_GI2I_459_MONOMER or MetaCyc_GI2I_1692_MONOMER or MetaCyc_GI2I_2153_MONOMER or MetaCyc_GI2I_3187_MONOMER or MetaCyc_GI2I_4081_MONOMER or MetaCyc_GI2I_4663_MONOMER or MetaCyc_GI2I_4852_MONOMER or MetaCyc_GI2I_5096_MONOMER or MetaCyc_GI2I_560_MONOMER.
- H(+) + indole-3-acetonitrile + 2 H2O ⇌ H(+) + NH4(+) + indole-3-acetate in the intracellular. 3-Indoleacetonitrile aminohydrolase (EC 3.5.5.1), encoded by MetaCyc_GI2I_3530_MONOMER or MetaCyc_GI2I_5271_MONOMER.
- dioxygen + L-tryptophan zwitterion ⇌ CO(2) + H2O + indole-3-acetamide in the intracellular. L-tryptophan:oxygen 2-oxidoreductase (decarboxylating) (EC 1.13.12.3), no gene assigned.
- H(+) + 5-hydroxy-L-tryptophan zwitterion ⇌ CO(2) + serotonin in the intracellular. 5-Hydroxy-L-tryptophan decarboxy-lyase (EC 4.1.1.28), encoded by M446_1957 or MetaCyc_GI2I_1969_MONOMER.
- H(+) + L-tryptophan zwitterion ⇌ CO(2) + tryptaminium in the intracellular. L-Tryptophan decarboxy-lyase (EC 4.1.1.28), encoded by M446_1957 or MetaCyc_GI2I_1969_MONOMER.
- indole-3-acetamide ⇌ indole-3-acetonitrile + H2O in the intracellular. Indole-3-acetamide hydro-lyase (EC 4.2.1.84), encoded by M446_6960 or M446_6961 or MetaCyc_GI2I_7043_MONOMER or MetaCyc_GI2I_7044_MONOMER.
- CoA + acetoacetyl-CoA(4-) ⇌ 2 acetyl-CoA(4-) in the intracellular. Acetyl-CoA:acetyl-CoA C-acetyltransferase (EC 2.3.1.16, 2.3.1.9), encoded by M446_0235 or M446_1246 or M446_3279 or M446_5280 or M446_6598.
- H2O + N-formylanthranilate ⇌ H(+) + anthranilate + formate in the intracellular. N-Formylanthranilate amidohydrolase (EC 3.5.1.9), encoded by M446_3448.
- H(+) + L-kynurenine zwitterion + formate ⇌ N-formyl-L-kynurenine zwitterion + H2O in the intracellular. N-Formyl-L-kynurenine amidohydrolase (EC 3.5.1.9), encoded by M446_3448.
- H2O + 5-hydroxy-N-formylkynurenine ⇌ H(+) + 5-hydroxy-L-kynurenine + formate in the intracellular. Aryl-formylamine amidohydrolase (EC 3.5.1.9), encoded by M446_3448.
- H2O + quinolinate(2-) ⇌ cis,cis-2-amino-3-(3-oxoprop-1-enyl)but-2-enedioate in the intracellular. R04293, no gene assigned.

Subsystem: Tryptophan metabolism